One subsystem of Shigella_0 (cgj-tang/MAMBO_MCMC_run), a genome-scale metabolic model of Shigella flexneri 2002017: 179 reactions and 270 genes (part 2 of 2).
The model file names no subsystems; reactions are grouped by the subsystem or pathway that their identifiers have in BiGG, VMH, KEGG or MetaCyc, so a group may be only a fragment of its pathway.

92. oligopeptide transporting ATPase, EC 3.6.3.23, 3.A.1.5.-
   H2O [cytosol_0] + ATP [cytosol_0] + Gly-Gln [extracellular_0] → ADP [cytosol_0] + Phosphate [cytosol_0] + H+ [cytosol_0] + Gly-Gln [cytosol_0]
   Genes: (fig|591020.3.peg.1522) or (fig|591020.3.peg.1520) or (fig|591020.3.peg.1521) or (fig|591020.3.peg.4187) or (fig|591020.3.peg.1518)

93. 3-phenylpropionate transport via proton symport, reversible
   H+ [extracellular_0] + Phenylpropanoate [extracellular_0] ⇌ H+ [cytosol_0] + Phenylpropanoate [cytosol_0]
   Genes: fig|591020.3.peg.3079

94. deoxyinosine transport in via proton symport
   H+ [extracellular_0] + Deoxyinosine [extracellular_0] ⇌ H+ [cytosol_0] + Deoxyinosine [cytosol_0]
   Genes: fig|591020.3.peg.3507

95. L arabinose transport via ABC system
   H2O [cytosol_0] + ATP [cytosol_0] + L-Arabinose [extracellular_0] → ADP [cytosol_0] + Phosphate [cytosol_0] + H+ [cytosol_0] + L-Arabinose [cytosol_0]
   Genes: ((fig|591020.3.peg.1608) or (fig|591020.3.peg.1607)) or ((fig|591020.3.peg.2352) or (fig|591020.3.peg.2351)) or (fig|591020.3.peg.2350) or (fig|591020.3.peg.2349)

96. ATP phosphohydrolase disaccharide importing, EC 3.6.3.18
   H2O [cytosol_0] + ATP [cytosol_0] + Amylotriose [extracellular_0] → ADP [cytosol_0] + Phosphate [cytosol_0] + H+ [cytosol_0] + Amylotriose [cytosol_0]
   Genes: (fig|591020.3.peg.4884) or ((fig|591020.3.peg.4888) and (fig|591020.3.peg.4889) and (fig|591020.3.peg.4885) and (fig|591020.3.peg.4887))

97. ATP phosphohydrolase vitamin B12 importing, EC 3.6.3.33
   H2O [cytosol_0] + ATP [cytosol_0] + Vitamin B12r [extracellular_0] → ADP [cytosol_0] + Phosphate [cytosol_0] + H+ [cytosol_0] + Vitamin B12r [cytosol_0]
   Genes: (fig|591020.3.peg.1842) and (fig|591020.3.peg.167) and (fig|591020.3.peg.1844)

98. D galacturonate transport via proton symport reversible, EC 2.A.1.14.-
   H+ [extracellular_0] + D-Galacturonate [extracellular_0] ⇌ H+ [cytosol_0] + D-Galacturonate [cytosol_0]
   Genes: fig|591020.3.peg.3702

99. D alanine transport via proton symport, EC 2.A.3.1.-
   H+ [extracellular_0] + D-Alanine [extracellular_0] ⇌ H+ [cytosol_0] + D-Alanine [cytosol_0]
   Genes: (fig|591020.3.peg.5017) or ((fig|591020.3.peg.5017) and unknown gene)

100. ATP phosphohydrolase polar amino acid importing, EC 3.6.3.21
   H2O [cytosol_0] + ATP [cytosol_0] + L-Aspartate [extracellular_0] → ADP [cytosol_0] + Phosphate [cytosol_0] + L-Aspartate [cytosol_0] + H+ [cytosol_0]
   Genes: (fig|591020.3.peg.735) and (fig|591020.3.peg.738) and (fig|591020.3.peg.736) and (fig|591020.3.peg.737)

101. D-galactonate transport via proton symport, reversible
   H+ [extracellular_0] + D-Galactonate [extracellular_0] ⇌ H+ [cytosol_0] + D-Galactonate [cytosol_0]
   Genes: (fig|591020.3.peg.4726) or (fig|591020.3.peg.5139) or (fig|591020.3.peg.4401) or (fig|591020.3.peg.4723)

102. K importing ATPase, EC 3.6.3.10, 3.6.3.12, 7.2.2.d
   H2O [cytosol_0] + ATP [cytosol_0] + K+ [extracellular_0] → ADP [cytosol_0] + Phosphate [cytosol_0] + H+ [cytosol_0] + K+ [cytosol_0]
   Genes: ((fig|591020.3.peg.699) or (fig|591020.3.peg.700)) or (fig|591020.3.peg.698) or (fig|591020.3.peg.701)

103. monosaccharide transporting ATPase, EC 3.6.3.17
   H2O [cytosol_0] + ATP [cytosol_0] + Thyminose [extracellular_0] → ADP [cytosol_0] + Phosphate [cytosol_0] + H+ [cytosol_0] + Thyminose [cytosol_0]
   Genes: (fig|591020.3.peg.4476) and ((fig|591020.3.peg.4480) or (fig|591020.3.peg.4481) or (fig|591020.3.peg.4477)) and ((fig|591020.3.peg.4483) or (fig|591020.3.peg.4484)) and (fig|591020.3.peg.4482)

104. Maltose-ABC transport, EC 3.6.3.18, 3.6.3.19, 3.A.1.1.-
   H2O [cytosol_0] + ATP [cytosol_0] + Maltose [extracellular_0] → ADP [cytosol_0] + Phosphate [cytosol_0] + H+ [cytosol_0] + Maltose [cytosol_0]
   Genes: (fig|591020.3.peg.4884) or (fig|591020.3.peg.4885) or ((fig|591020.3.peg.1607) or (fig|591020.3.peg.1608)) or ((fig|591020.3.peg.4887) and (fig|591020.3.peg.4889) and (fig|591020.3.peg.4888))

105. L-lactate reversible transport via proton symport
   H+ [extracellular_0] + L-Lactate [extracellular_0] ⇌ H+ [cytosol_0] + L-Lactate [cytosol_0]
   Genes: fig|591020.3.peg.4265

106. Arsenate transporter
   Arsenate [cytosol_0] → Arsenate [extracellular_0]
   Genes: fig|591020.3.peg.4131

107. ATP phosphohydrolase polar amino acid importing, EC 3.6.3.21
   H2O [cytosol_0] + ATP [cytosol_0] + L-Glutamate [extracellular_0] → ADP [cytosol_0] + Phosphate [cytosol_0] + L-Glutamate [cytosol_0] + H+ [cytosol_0]
   Genes: (fig|591020.3.peg.735) and (fig|591020.3.peg.737) and (fig|591020.3.peg.736) and (fig|591020.3.peg.738)

108. Inorganic phosphate transporter, EC 2.A.20.-.-
   Phosphate [cytosol_0] + H+ [cytosol_0] → Phosphate [extracellular_0] + H+ [extracellular_0]
   Genes: (fig|591020.3.peg.4117) or (fig|591020.3.peg.3590)

109. D galactarte transport via proton symport reversible, EC 2.A.3.1.-
   H+ [extracellular_0] + D-Mucic acid [extracellular_0] ⇌ H+ [cytosol_0] + D-Mucic acid [cytosol_0]
   Genes: ((fig|591020.3.peg.3326) or (fig|591020.3.peg.3742)) or (fig|591020.3.peg.3742)

110. L-tryptophan transport in via proton symport, EC 2.A.3.1.-
   L-Tryptophan [extracellular_0] + H+ [extracellular_0] ⇌ L-Tryptophan [cytosol_0] + H+ [cytosol_0]
   Genes: (fig|591020.3.peg.3785) or (fig|591020.3.peg.122) or (fig|591020.3.peg.4378)

111. Malate transport via proton symport (2 H)
   2 H+ [extracellular_0] + L-Malate [extracellular_0] ⇌ 2 H+ [cytosol_0] + L-Malate [cytosol_0]
   Genes: fig|591020.3.peg.4161

112. formate transport in via proton symport
   Formate [extracellular_0] + H+ [extracellular_0] ⇌ Formate [cytosol_0] + H+ [cytosol_0]
   Genes: (fig|591020.3.peg.1040) or (fig|591020.3.peg.3029) or (fig|591020.3.peg.3028)

113. formate dehydrogenase (quinone-8: 2 protons), EC 1.2.2.1
   Formate [cytosol_0] + 3 H+ [cytosol_0] + Ubiquinone-8 [cytosol_0] → CO2 [cytosol_0] + 2 H+ [extracellular_0] + Ubiquinol-8 [cytosol_0]
   Genes: (fig|591020.3.peg.2111) and (fig|591020.3.peg.2109) and (fig|591020.3.peg.4639) and (fig|591020.3.peg.4638) and (fig|591020.3.peg.4637) and (fig|591020.3.peg.2110) and ((fig|591020.3.peg.4848) or (fig|591020.3.peg.4849) or (fig|591020.3.peg.4847))

114. Gly-Try ABC transporters, EC 3.A.1.5.-
   H2O [cytosol_0] + ATP [cytosol_0] + Gly-Tyr [extracellular_0] → ADP [cytosol_0] + Phosphate [cytosol_0] + H+ [cytosol_0] + Gly-Tyr [cytosol_0]
   Genes: (fig|591020.3.peg.1522) or (fig|591020.3.peg.1520) or (fig|591020.3.peg.1521) or (fig|591020.3.peg.4187) or (fig|591020.3.peg.1518)

115. sulfate transporting ATPase, EC 3.6.3.25
   H2O [cytosol_0] + ATP [cytosol_0] + Sulfate [extracellular_0] → ADP [cytosol_0] + Phosphate [cytosol_0] + Sulfate [cytosol_0] + H+ [cytosol_0]
   Genes: (fig|591020.3.peg.2947) or ((fig|591020.3.peg.2959) and (fig|591020.3.peg.2960) and (fig|591020.3.peg.2958) and (fig|591020.3.peg.2961))

116. ATP phosphohydrolase ferric ion transporting, EC 3.6.3.30, 7.2.2.e
   H2O [cytosol_0] + ATP [cytosol_0] + fe3 [extracellular_0] → ADP [cytosol_0] + Phosphate [cytosol_0] + H+ [cytosol_0] + fe3 [cytosol_0]
   Genes: unknown gene

117. Proton sodium antiport
   H+ [cytosol_0] + Na+ [extracellular_0] ⇌ H+ [extracellular_0] + Na+ [cytosol_0]
   Genes: fig|591020.3.peg.17

118. Tetradecanoate transport via proton symport
   H+ [extracellular_0] + Myristic acid [extracellular_0] ⇌ H+ [cytosol_0] + Myristic acid [cytosol_0]
   Genes: fig|591020.3.peg.2893

119. D glucarate transport via proton symport reversible, EC 2.A.3.1.-
   H+ [extracellular_0] + D-Glucarate [extracellular_0] ⇌ H+ [cytosol_0] + D-Glucarate [cytosol_0]
   Genes: ((fig|591020.3.peg.3742) or (fig|591020.3.peg.3326)) or (fig|591020.3.peg.3742)

120. manganese transport in via proton symport, EC 2.A.55.-.-
   Mn2+ [extracellular_0] + H+ [extracellular_0] → Mn2+ [cytosol_0] + H+ [cytosol_0]
   Genes: fig|591020.3.peg.2933

121. cobalt transport in/out via permease (no H+)
   Co2+ [cytosol_0] ⇌ Co2+ [extracellular_0]
   Genes: fig|591020.3.peg.4551

122. Guanosine ion-coupled transport
   H+ [extracellular_0] + Guanosine [extracellular_0] ⇌ H+ [cytosol_0] + Guanosine [cytosol_0]
   Genes: fig|591020.3.peg.3507

123. Nitrate reductase (Ubiquinol-8), EC 1.7.99.4
   2 H+ [cytosol_0] + Nitrate [cytosol_0] + Ubiquinol-8 [cytosol_0] → H2O [cytosol_0] + 2 H+ [extracellular_0] + Nitrite [cytosol_0] + Ubiquinone-8 [cytosol_0]
   Genes: (((fig|591020.3.peg.2122) or (fig|591020.3.peg.1502)) and (fig|591020.3.peg.1503) and ((fig|591020.3.peg.2120) or (fig|591020.3.peg.2121) or (fig|591020.3.peg.1501)) and (fig|591020.3.peg.1504)) or (fig|591020.3.peg.2742) or ((fig|591020.3.peg.2740) and (fig|591020.3.peg.2741) and (fig|591020.3.peg.2739) and (fig|591020.3.peg.2738))

124. Nitrate reductase (Menaquinol-8)
   2 H+ [cytosol_0] + Nitrate [cytosol_0] + Menaquinol 8 [cytosol_0] ⇌ H2O [cytosol_0] + 2 H+ [extracellular_0] + Nitrite [cytosol_0] + Menaquinone 8 [cytosol_0]
   Genes: (fig|591020.3.peg.3970) or ((fig|591020.3.peg.1503) and ((fig|591020.3.peg.2122) or (fig|591020.3.peg.1502)) and ((fig|591020.3.peg.2120) or (fig|591020.3.peg.2121) or (fig|591020.3.peg.1501)) and (fig|591020.3.peg.1504)) or (fig|591020.3.peg.2742)

125. Hydrogenase (menaquinone8: 2 protons), EC 1.18.99.1
   2 H+ [cytosol_0] + H2 [cytosol_0] + Menaquinone 8 [cytosol_0] → 2 H+ [extracellular_0] + Menaquinol 8 [cytosol_0]
   Genes: ((fig|591020.3.peg.1128) or (fig|591020.3.peg.3600)) and ((fig|591020.3.peg.3597) or (fig|591020.3.peg.1129))

126. cytochrome oxidase bd (menaquinol-8: 2 protons)
   0.5 O2 [cytosol_0] + 2 H+ [cytosol_0] + Menaquinol 8 [cytosol_0] → H2O [cytosol_0] + 2 H+ [extracellular_0] + Menaquinone 8 [cytosol_0]
   Genes: (fig|591020.3.peg.440) or ((fig|591020.3.peg.1134) or (fig|591020.3.peg.658)) or (fig|591020.3.peg.436) or ((fig|591020.3.peg.1135) or (fig|591020.3.peg.657)) or (fig|591020.3.peg.671) or (fig|591020.3.peg.435) or ((fig|591020.3.peg.439) or (fig|591020.3.peg.437))

127. L-methionine S-oxide transport via ABC system
   H2O [cytosol_0] + ATP [cytosol_0] + L-Methionine S-oxide [extracellular_0] → ADP [cytosol_0] + Phosphate [cytosol_0] + H+ [cytosol_0] + L-Methionine S-oxide [cytosol_0]
   Genes: (fig|591020.3.peg.208) and (fig|591020.3.peg.209) and unknown gene

128. chlorideion transport out via diffusion
   Cl- [cytosol_0] ⇌ Cl- [extracellular_0]
   Genes: fig|591020.3.peg.2931

129. Transport of a ketoglutarate extracellular, EC 2.A.1.6.-
   2-Oxoglutarate [extracellular_0] + H+ [extracellular_0] ⇌ 2-Oxoglutarate [cytosol_0] + H+ [cytosol_0]
   Genes: fig|591020.3.peg.3155

130. Mercury (Hg+2) ABC transporter
   H2O [cytosol_0] + ATP [cytosol_0] + Hg2+ [cytosol_0] → ADP [cytosol_0] + Phosphate [cytosol_0] + H+ [cytosol_0] + Hg2+ [extracellular_0]
   Genes: (fig|591020.3.peg.4079) or (fig|591020.3.peg.499)

131. oligopeptide transporting ATPase, EC 3.6.3.23, 3.A.1.5.-
   H2O [cytosol_0] + ATP [cytosol_0] + Ala-Leu [extracellular_0] → ADP [cytosol_0] + Phosphate [cytosol_0] + H+ [cytosol_0] + Ala-Leu [cytosol_0]
   Genes: (fig|591020.3.peg.1522) or (fig|591020.3.peg.1520) or (fig|591020.3.peg.1521) or (fig|591020.3.peg.4187) or (fig|591020.3.peg.1518)

132. oligopeptide transporting ATPase, EC 3.6.3.23
   H2O [cytosol_0] + ATP [cytosol_0] + gly-asp-L [extracellular_0] → ADP [cytosol_0] + Phosphate [cytosol_0] + H+ [cytosol_0] + gly-asp-L [cytosol_0]
   Genes: (fig|591020.3.peg.1522) or (fig|591020.3.peg.1520) or (fig|591020.3.peg.1521) or (fig|591020.3.peg.4187) or (fig|591020.3.peg.1518)

133. phosphate transport inout via three Na symporter, EC 2.A.58.-.-
   Phosphate [extracellular_0] + 3 Na+ [extracellular_0] ⇌ Phosphate [cytosol_0] + 3 Na+ [cytosol_0]
   Genes: fig|591020.3.peg.4781

134. Hydrogenase (Demethylmenaquinone-8: 2 protons), EC 1.18.99.1
   2 H+ [cytosol_0] + H2 [cytosol_0] + 2-Demethylmenaquinone 8 [cytosol_0] → 2 H+ [extracellular_0] + 2-Demethylmenaquinol 8 [cytosol_0]
   Genes: ((fig|591020.3.peg.1128) or (fig|591020.3.peg.3600)) and ((fig|591020.3.peg.1129) or (fig|591020.3.peg.3597))

135. ATP phosphohydrolase polar amino acid importing, EC 3.6.3.21, 3.A.1.3.-
   H2O [cytosol_0] + ATP [cytosol_0] + L-Arginine [extracellular_0] → ADP [cytosol_0] + Phosphate [cytosol_0] + L-Arginine [cytosol_0] + H+ [cytosol_0]
   Genes: (fig|591020.3.peg.948) or (fig|591020.3.peg.945) or (fig|591020.3.peg.950) or (fig|591020.3.peg.947)

136. Hypoxanthine ion-coupled transport
   H+ [extracellular_0] + HYXN [extracellular_0] ⇌ H+ [cytosol_0] + HYXN [cytosol_0]
   Genes: (fig|591020.3.peg.4370) or (fig|591020.3.peg.4431)

137. Dipeptide transport via ABC system (gly-pro-L), EC 3.A.1.5.-
   H2O [cytosol_0] + ATP [cytosol_0] + gly-pro-L [extracellular_0] → ADP [cytosol_0] + Phosphate [cytosol_0] + H+ [cytosol_0] + gly-pro-L [cytosol_0]
   Genes: (fig|591020.3.peg.1522) or (fig|591020.3.peg.1520) or (fig|591020.3.peg.1521) or (fig|591020.3.peg.4187) or (fig|591020.3.peg.1518)

138. glycolate transport via proton symport reversible
   H+ [extracellular_0] + Glycolate [extracellular_0] ⇌ H+ [cytosol_0] + Glycolate [cytosol_0]
   Genes: fig|591020.3.peg.3566

139. thiosulfate transport via ABC system, EC 3.6.3.25, 7.3.2.d
   H2O [cytosol_0] + ATP [cytosol_0] + H2S2O3 [extracellular_0] → ADP [cytosol_0] + Phosphate [cytosol_0] + H+ [cytosol_0] + H2S2O3 [cytosol_0]
   Genes: (fig|591020.3.peg.2961) or (fig|591020.3.peg.2958)

140. maltohexaose transport via ABC system
   H2O [cytosol_0] + ATP [cytosol_0] + Maltohexaose [extracellular_0] → ADP [cytosol_0] + Phosphate [cytosol_0] + H+ [cytosol_0] + Maltohexaose [cytosol_0]
   Genes: (fig|591020.3.peg.4884) or (fig|591020.3.peg.4888) or (fig|591020.3.peg.4889) or (fig|591020.3.peg.4885) or (fig|591020.3.peg.4887)

141. Gly-Leu ABC transporters, EC 3.A.1.5.-
   H2O [cytosol_0] + ATP [cytosol_0] + Gly-Leu [extracellular_0] → ADP [cytosol_0] + Phosphate [cytosol_0] + H+ [cytosol_0] + Gly-Leu [cytosol_0]
   Genes: (fig|591020.3.peg.1522) or (fig|591020.3.peg.1520) or (fig|591020.3.peg.1521) or (fig|591020.3.peg.4187) or (fig|591020.3.peg.1518)

142. TYRt6, EC 2.A.3.1.-
   H+ [extracellular_0] + L-Tyrosine [extracellular_0] ⇌ H+ [cytosol_0] + L-Tyrosine [cytosol_0]
   Genes: (fig|591020.3.peg.122) or (fig|591020.3.peg.2360)

143. nonpolar amino acid transporting ATPase, EC 3.6.3.22
   H2O [cytosol_0] + ATP [cytosol_0] + L-Isoleucine [extracellular_0] → ADP [cytosol_0] + Phosphate [cytosol_0] + H+ [cytosol_0] + L-Isoleucine [cytosol_0]
   Genes: (fig|591020.3.peg.4063) or (fig|591020.3.peg.4070) or (fig|591020.3.peg.4065) or (fig|591020.3.peg.4064) or (fig|591020.3.peg.4066)

144. potassium transport out via proton antiport, EC 2.A.37.-.-
   H+ [extracellular_0] + K+ [cytosol_0] ⇌ H+ [cytosol_0] + K+ [extracellular_0]
   Genes: (fig|591020.3.peg.4583) or (fig|591020.3.peg.3911)

145. ABC type manganese permease complex, EC 3.6.3.35, 3.A.1.15.-, 7.2.2.c
   H2O [cytosol_0] + ATP [cytosol_0] + Mn2+ [extracellular_0] → ADP [cytosol_0] + Phosphate [cytosol_0] + Mn2+ [cytosol_0] + H+ [cytosol_0]
   Genes: (fig|591020.3.peg.1659) and (fig|591020.3.peg.1658) and (fig|591020.3.peg.1660) and (fig|591020.3.peg.1661)

146. O2 transport via diffusion
   O2 [extracellular_0] ⇌ O2 [cytosol_0]
   Genes: unknown gene

147. Vitamin ABC transport
   H2O [cytosol_0] + ATP [cytosol_0] + Vitamin B12 [extracellular_0] → ADP [cytosol_0] + Phosphate [cytosol_0] + H+ [cytosol_0] + Vitamin B12 [cytosol_0]
   Genes: (fig|591020.3.peg.1842) and (fig|591020.3.peg.167) and (fig|591020.3.peg.1844)

148. choline transport via proton symport
   H+ [extracellular_0] + Choline [extracellular_0] ⇌ H+ [cytosol_0] + Choline [cytosol_0]
   Genes: fig|591020.3.peg.1206

149. Dipeptide transport via ABC system (gly-glu)
   H2O [cytosol_0] + ATP [cytosol_0] + gly-glu-L [extracellular_0] → ADP [cytosol_0] + Phosphate [cytosol_0] + H+ [cytosol_0] + gly-glu-L [cytosol_0]
   Genes: (fig|591020.3.peg.1522) or (fig|591020.3.peg.1520) or (fig|591020.3.peg.1521) or (fig|591020.3.peg.4187) or (fig|591020.3.peg.1518)

150. L-valine transport in via proton symport
   H+ [extracellular_0] + L-Valine [extracellular_0] ⇌ H+ [cytosol_0] + L-Valine [cytosol_0]
   Genes: fig|591020.3.peg.399

151. oligopeptide transporting ATPase, EC 3.6.3.23, 3.A.1.5.-
   H2O [cytosol_0] + ATP [cytosol_0] + Ala-Gln [extracellular_0] → ADP [cytosol_0] + Phosphate [cytosol_0] + H+ [cytosol_0] + Ala-Gln [cytosol_0]
   Genes: (fig|591020.3.peg.1522) or (fig|591020.3.peg.1520) or (fig|591020.3.peg.1521) or (fig|591020.3.peg.4187) or (fig|591020.3.peg.1518)

152. Uracil permease, EC 2.A.40.-.-
   H+ [extracellular_0] + Uracil [extracellular_0] ⇌ H+ [cytosol_0] + Uracil [cytosol_0]
   Genes: fig|591020.3.peg.3034

153. ATP phosphohydrolase polar amino acid importing, EC 3.6.3.21, 7.4.2.1
   H2O [cytosol_0] + ATP [cytosol_0] + L-Glutamine [extracellular_0] → ADP [cytosol_0] + Phosphate [cytosol_0] + L-Glutamine [cytosol_0] + H+ [cytosol_0]
   Genes: (fig|591020.3.peg.884) and (fig|591020.3.peg.885) and (fig|591020.3.peg.886)

154. Dipeptide transport via ABC system (met-ala), EC 3.A.1.5.-
   H2O [cytosol_0] + ATP [cytosol_0] + met-L-ala-L [extracellular_0] → ADP [cytosol_0] + Phosphate [cytosol_0] + H+ [cytosol_0] + met-L-ala-L [cytosol_0]
   Genes: (fig|591020.3.peg.1522) or (fig|591020.3.peg.1520) or (fig|591020.3.peg.1521) or (fig|591020.3.peg.4187) or (fig|591020.3.peg.1518)

155. nonpolar amino acid transporting ATPase, EC 3.6.3.22
   H2O [cytosol_0] + ATP [cytosol_0] + L-Valine [extracellular_0] → ADP [cytosol_0] + Phosphate [cytosol_0] + H+ [cytosol_0] + L-Valine [cytosol_0]
   Genes: (fig|591020.3.peg.4063) or (fig|591020.3.peg.4070) or (fig|591020.3.peg.4065) or (fig|591020.3.peg.4064) or (fig|591020.3.peg.4066)

156. Dipeptide transport via ABC system (gly-asn), EC 3.A.1.5.-
   H2O [cytosol_0] + ATP [cytosol_0] + gly-asn-L [extracellular_0] → ADP [cytosol_0] + Phosphate [cytosol_0] + H+ [cytosol_0] + gly-asn-L [cytosol_0]
   Genes: (fig|591020.3.peg.1522) or (fig|591020.3.peg.1520) or (fig|591020.3.peg.1521) or (fig|591020.3.peg.4187) or (fig|591020.3.peg.1518)

157. Octadecanoate transport via proton symport
   H+ [extracellular_0] + ocdca [extracellular_0] ⇌ H+ [cytosol_0] + ocdca [cytosol_0]
   Genes: fig|591020.3.peg.2893

158. Potassium uptake, EC 1.A.1.-.-
   K+ [extracellular_0] ⇌ K+ [cytosol_0]
   Genes: (fig|591020.3.peg.478) or (fig|591020.3.peg.5060) or (fig|591020.3.peg.883)

159. oligopeptide transporting ATPase, EC 3.6.3.23, 3.A.1.5.-
   H2O [cytosol_0] + ATP [cytosol_0] + Ala-His [extracellular_0] → ADP [cytosol_0] + Phosphate [cytosol_0] + H+ [cytosol_0] + Ala-His [cytosol_0]
   Genes: (fig|591020.3.peg.1522) or (fig|591020.3.peg.1520) or (fig|591020.3.peg.1521) or (fig|591020.3.peg.4187) or (fig|591020.3.peg.1518)

160. L-rhamnose transport via proton symport
   H+ [extracellular_0] + L-Rhamnose [extracellular_0] ⇌ H+ [cytosol_0] + L-Rhamnose [cytosol_0]
   Genes: (fig|591020.3.peg.4655) or (fig|591020.3.peg.4656)

161. thiamine transport via ABC system, EC 7.6.2.p
   H2O [cytosol_0] + ATP [cytosol_0] + Thiamin [extracellular_0] → ADP [cytosol_0] + Phosphate [cytosol_0] + H+ [cytosol_0] + Thiamin [cytosol_0]
   Genes: (fig|591020.3.peg.71) and (fig|591020.3.peg.72) and (fig|591020.3.peg.73)

162. PHEt6, EC 2.A.3.1.-
   L-Phenylalanine [extracellular_0] + H+ [extracellular_0] ⇌ L-Phenylalanine [cytosol_0] + H+ [cytosol_0]
   Genes: (fig|591020.3.peg.563) and (fig|591020.3.peg.122)

163. Fucose 1-phosphate transport via phosphate antiport
   2 Phosphate [cytosol_0] + L-Fucose 1-phosphate [extracellular_0] ⇌ 2 Phosphate [extracellular_0] + L-Fucose 1-phosphate [cytosol_0]
   Genes: fig|591020.3.peg.4429

164. CO2 transporter via diffusion
   CO2 [extracellular_0] ⇌ CO2 [cytosol_0]
   Genes: unknown gene

165. D-Glucose-ABC transport, EC 7.5.2.-
   H2O [cytosol_0] + ATP [cytosol_0] + D-Glucose [extracellular_0] → ADP [cytosol_0] + Phosphate [cytosol_0] + D-Glucose [cytosol_0] + H+ [cytosol_0]
   Genes: (fig|591020.3.peg.1607) or (fig|591020.3.peg.1608)

166. Glucose dehydrogenase (ubiquinone-8 as acceptor)
   H2O [cytosol_0] + D-Glucose [cytosol_0] + Ubiquinone-8 [extracellular_0] → H+ [cytosol_0] + GLCN [cytosol_0] + Ubiquinol-8 [extracellular_0]
   Genes: ((fig|591020.3.peg.916) or (fig|591020.3.peg.917)) or (fig|591020.3.peg.136)

167. Heme transport via ABC system
   H2O [cytosol_0] + ATP [cytosol_0] + Heme [extracellular_0] → ADP [cytosol_0] + Phosphate [cytosol_0] + Heme [cytosol_0] + H+ [cytosol_0]
   Genes: unknown gene

168. Transport of succinate extracellular, EC 2.A.56.-.-
   Succinate [extracellular_0] + H+ [extracellular_0] ⇌ Succinate [cytosol_0] + H+ [cytosol_0]
   Genes: ((fig|591020.3.peg.3489) or (fig|591020.3.peg.3490)) or (fig|591020.3.peg.769)

169. Succintate transport via proton symport (3 H)
   Succinate [extracellular_0] + 3 H+ [extracellular_0] ⇌ Succinate [cytosol_0] + 3 H+ [cytosol_0]
   Genes: (fig|591020.3.peg.4798) and (fig|591020.3.peg.5031)

170. succinate transport via proton symport (2 H)
   Succinate [extracellular_0] + 2 H+ [extracellular_0] ⇌ Succinate [cytosol_0] + 2 H+ [cytosol_0]
   Genes: fig|591020.3.peg.4161

171. Citrate transport via succinate antiport
   Succinate [cytosol_0] + Citrate [extracellular_0] ⇌ Succinate [extracellular_0] + Citrate [cytosol_0]
   Genes: (fig|591020.3.peg.621) or (fig|591020.3.peg.620) or (fig|591020.3.peg.3665)

172. Copper transport via ABC system
   H2O [cytosol_0] + ATP [cytosol_0] + Cu2+ [extracellular_0] → ADP [cytosol_0] + Phosphate [cytosol_0] + Cu2+ [cytosol_0] + H+ [cytosol_0]
   Genes: (fig|591020.3.peg.4079) or (fig|591020.3.peg.499)

173. Copper transporting ATPase, EC 3.6.3.-, 3.6.3.4, 3.A.3.-.-
   H2O [cytosol_0] + ATP [cytosol_0] + Cu2+ [cytosol_0] → ADP [cytosol_0] + Phosphate [cytosol_0] + Cu2+ [extracellular_0] + H+ [cytosol_0]
   Genes: (fig|591020.3.peg.4079) or (fig|591020.3.peg.499)

174. Mg2 importing ATPase, EC 3.6.3.2, 7.2.2.m
   H2O [cytosol_0] + ATP [cytosol_0] + Mg [extracellular_0] → ADP [cytosol_0] + Phosphate [cytosol_0] + H+ [cytosol_0] + Mg [cytosol_0]
   Genes: unknown gene

175. magnesium transport in/out via permease (no H+), EC 1.A.35.-.-
   Mg [cytosol_0] ⇌ Mg [extracellular_0]
   Genes: fig|591020.3.peg.4551

176. EX_pro_L_e
   L-Proline [cytosol_0] ⇌ L-Proline [extracellular_0]
   Genes: fig|591020.3.peg.4811

177. L-proline transport in via proton symport
   H+ [extracellular_0] + L-Proline [extracellular_0] ⇌ H+ [cytosol_0] + L-Proline [cytosol_0]
   Genes: fig|591020.3.peg.4811

178. monosaccharide transporting ATPase, EC 3.6.3.17
   H2O [cytosol_0] + ATP [cytosol_0] + D-Ribose [extracellular_0] → ADP [cytosol_0] + Phosphate [cytosol_0] + H+ [cytosol_0] + D-Ribose [cytosol_0]
   Genes: ((fig|591020.3.peg.4484) or (fig|591020.3.peg.4483)) and ((fig|591020.3.peg.4480) or (fig|591020.3.peg.4477) or (fig|591020.3.peg.4481)) and (fig|591020.3.peg.4482) and (fig|591020.3.peg.4476)

179. D-ribose transport out via ABC system, EC 3.A.1.2.-
   H2O [cytosol_0] + ATP [cytosol_0] + D-Ribose [cytosol_0] → ADP [cytosol_0] + Phosphate [cytosol_0] + H+ [cytosol_0] + D-Ribose [extracellular_0]
   Genes: (fig|591020.3.peg.4476) and ((fig|591020.3.peg.4483) or (fig|591020.3.peg.4484)) and ((fig|591020.3.peg.4480) or (fig|591020.3.peg.4477) or (fig|591020.3.peg.4481)) and (fig|591020.3.peg.4482)

Subsystem: Transport